445970.5 (emmamglass/ProbioticsAndWomensHealth): Taurine and hypotaurine metabolism
Organism: Alistipes putredinis DSM 17216
4 reactions and 3 genes.
The model file names no subsystems; reactions are grouped by the subsystem or pathway that their identifiers have in BiGG, VMH, KEGG or MetaCyc, so a group may be only a fragment of its pathway.
Gene identifiers with a prefix, such as afd:Alfi_2924, appear to be sequence matches in KEGG and can belong to other species.

1. 3-Sulfino-L-alanine carboxy-lyase (rxn01784_c), EC 4.1.1.15, 4.1.1.29
   H+ + 3-Sulfinoalanine → Hypotaurine + CO2  (cytosol)
   Genes: afd:Alfi_2924

2. 3-Sulfo-L-Alanine Carboxy-Lyase (Taurine-Forming) (rxn01231_c), EC 4.1.1.-, 4.1.1.15, 4.1.1.29
   H+ + L-Cysteate → Taurine + CO2  (cytosol)
   Genes: afd:Alfi_2924

3. (5-L-Glutamyl)-Peptide:Taurine 5-Glutamyltransferase (rxn06025_c), EC 2.3.2.2
   (5-L-Glutamyl)-peptide + Taurine ⇌ 5-Glutamyl-taurine + Peptide  (cytosol)
   Genes: hpaz:K756_11830

4. Acetate Kinase (Ec:2.7.2.1) (rxn34299_c), EC 2.7.2.15
   ATP + Acetate ⇌ Acetylphosphate + ADP  (cytosol)
   Genes: ash:AL1_14100

Genes: afd:Alfi_2924, hpaz:K756_11830, ash:AL1_14100